# Ribosome biogenesis in eukaryotes - Polynucleobacter sp. KF022
KEGG pathway polk03008
Organism: Polynucleobacter sp. KF022 (Prokaryotes > Bacteria > Betaproteobacteria > Polynucleobacter)
Projected from a reference pathway through KEGG orthologs, so not all of it need apply to this organism.
Only part of this genome's gene assignments is listed here.
Class: Genetic Information Processing > Translation

Ribosomes are the cellular factories responsible for making proteins. In eukaryotes, ribosome biogenesis involves the production and correct assembly of four rRNAs and about 80 ribosomal proteins. It requires hundreds of factors not present in the mature particle. In the absence of these proteins, ribosome biogenesis is stalled and cell growth is terminated even under optimal growth conditions. The primary pre-rRNA transcript is assembled into the 90S pre-ribosome, which contains both 40S and 60S assembly factors. Within this complex, the pre-rRNA is cleaved. pre-60S ribosomes are subjected to several sequential processing steps in the nucleoplasm involving numerous assembly intermediates before it is exported to the cytoplasm and matured into the 60S ribosomal subunit. The pre-40S ribosome is matured to the small ribosomal subunit in the cytoplasm by cleavage.

Genes:
* orn (PKF022_13400): oligoribonuclease [K13288; EC 3.1.-.-]
